# Microbial metabolism in diverse environments - Methanofollis formosanus (part 1 of 2)
KEGG pathway mfk01120
Organism: Methanofollis formosanus (Prokaryotes > Archaea > Methanobacteriota > Methanofollis)
Derived from the reference map by orthology, which does not show that the pathway is active here.
Only part of this genome's gene assignments is listed here.
Class: Pathway map

## 2-Oxocarboxylic acid chain extension, 2-oxoglutarate => 2-oxoadipate => 2-oxopimelate => 2-oxosuberate (module M00608, complete in this genome)
1. 2-Oxoglutarate + Acetyl-CoA <=> (R)-2-Hydroxybutane-1,2,4-tricarboxylate. Acetyl-CoA + H2O + 2-Oxoglutarate <=> (R)-2-Hydroxybutane-1,2,4-tricarboxylate + CoA (R00271, EC 2.3.3.14). Catalysed by methanogen homocitrate synthase: aksA (E2N92_06115).
2. (R)-2-Hydroxybutane-1,2,4-tricarboxylate <=> (Z)-But-1-ene-1,2,4-tricarboxylate. (R)-2-Hydroxybutane-1,2,4-tricarboxylate <=> (Z)-But-1-ene-1,2,4-tricarboxylate + H2O (R03444, EC 4.2.1.114). Catalysed by methanogen homoaconitase large subunit: E2N92_06110; methanogen homoaconitase small subunit: E2N92_06105.
3. (Z)-But-1-ene-1,2,4-tricarboxylate <=> Homoisocitrate. Homoisocitrate <=> (Z)-But-1-ene-1,2,4-tricarboxylate + H2O (R04371, EC 4.2.1.114). Catalysed by methanogen homoaconitase large subunit: E2N92_06110; methanogen homoaconitase small subunit: E2N92_06105.
* Alternative to steps 2-3: (R)-2-Hydroxybutane-1,2,4-tricarboxylate <=> Homoisocitrate (R09720, EC 4.2.1.114). Catalysed by methanogen homoaconitase large subunit: E2N92_06110; methanogen homoaconitase small subunit: E2N92_06105.
4. Homoisocitrate <=> 2-Oxoadipate. Homoisocitrate + NAD+ <=> 2-Oxoadipate + CO2 + NADH + H+ (R01934, EC 1.1.1.87). Catalysed by methanogen homoisocitrate dehydrogenase: E2N92_06095.
5. 2-Oxoadipate + Acetyl-CoA <=> (R)-(Homo)2-citrate. 2-Oxoadipate + Acetyl-CoA + H2O <=> (R)-(Homo)2-citrate + CoA (R08331, EC 2.3.3.-). Catalysed by methanogen homocitrate synthase: aksA.
6. (R)-(Homo)2-citrate <=> cis-(Homo)2-aconitate. (R)-(Homo)2-citrate <=> cis-(Homo)2-aconitate + H2O (R10392, EC 4.2.1.114). Catalysed by methanogen homoaconitase large subunit: E2N92_06110; methanogen homoaconitase small subunit: E2N92_06105.
7. cis-(Homo)2-aconitate <=> (-)-threo-Iso(homo)2-citrate. cis-(Homo)2-aconitate + H2O <=> (-)-threo-Iso(homo)2-citrate (R10393, EC 4.2.1.114). Catalysed by methanogen homoaconitase large subunit: E2N92_06110; methanogen homoaconitase small subunit: E2N92_06105.
* Alternative to steps 6-7: (R)-(Homo)2-citrate <=> (-)-threo-Iso(homo)2-citrate (R10391, EC 4.2.1.114). Catalysed by methanogen homoaconitase large subunit: E2N92_06110; methanogen homoaconitase small subunit: E2N92_06105.
8. (-)-threo-Iso(homo)2-citrate <=> 2-Oxopimelate. (-)-threo-Iso(homo)2-citrate + NAD+ <=> 2-Oxopimelate + CO2 + NADH + H+ (R08214, EC 1.1.1.-). Catalysed by methanogen homoisocitrate dehydrogenase: E2N92_06095.
9. 2-Oxopimelate + Acetyl-CoA <=> (R)-(Homo)3-citrate. 2-Oxopimelate + Acetyl-CoA + H2O <=> (R)-(Homo)3-citrate + CoA (R08332, EC 2.3.3.-). Catalysed by methanogen homocitrate synthase: aksA.
10. (R)-(Homo)3-citrate <=> cis-(Homo)3-aconitate. (R)-(Homo)3-citrate <=> cis-(Homo)3-aconitate + H2O (R10395, EC 4.2.1.114). Catalysed by methanogen homoaconitase large subunit: E2N92_06110; methanogen homoaconitase small subunit: E2N92_06105.
11. cis-(Homo)3-aconitate <=> (-)-threo-Iso(homo)3-citrate. cis-(Homo)3-aconitate + H2O <=> (-)-threo-Iso(homo)3-citrate (R10396, EC 4.2.1.114). Catalysed by methanogen homoaconitase large subunit: E2N92_06110; methanogen homoaconitase small subunit: E2N92_06105.
* Alternative to steps 10-11: (R)-(Homo)3-citrate <=> (-)-threo-Iso(homo)3-citrate (R10394, EC 4.2.1.114). Catalysed by methanogen homoaconitase large subunit: E2N92_06110; methanogen homoaconitase small subunit: E2N92_06105.
12. (-)-threo-Iso(homo)3-citrate <=> 2-Oxosuberate. (-)-threo-Iso(homo)3-citrate + NAD+ <=> 2-Oxosuberate + CO2 + NADH + H+ (R08215, EC 1.1.1.-). Catalysed by methanogen homoisocitrate dehydrogenase: E2N92_06095.

## Methanogenesis, CO2 => methane (module M00567, complete in this genome)
1. CO2 <=> Formylmethanofuran. Formylmethanofuran + 2 Oxidized ferredoxin + H2O <=> Methanofuran + 2 Reduced ferredoxin + CO2 + 2 H+ (R03015, EC 1.2.7.12). Catalysed by formylmethanofuran dehydrogenase subunit A: E2N92_02705, E2N92_06195; formylmethanofuran dehydrogenase subunit B: E2N92_02700, E2N92_06190; formylmethanofuran dehydrogenase subunit C: E2N92_02710, E2N92_06200; formylmethanofuran dehydrogenase subunit D: E2N92_02695, E2N92_06185; 4Fe-4S ferredoxin: E2N92_06160; 4Fe-4S ferredoxin: E2N92_06155; formylmethanofuran dehydrogenase subunit E: E2N92_08640.
2. Formylmethanofuran <=> 5-Formyl-5,6,7,8-tetrahydromethanopterin. Formylmethanofuran + 5,6,7,8-Tetrahydromethanopterin <=> Methanofuran + 5-Formyl-5,6,7,8-tetrahydromethanopterin (R03390, EC 2.3.1.101). Catalysed by formylmethanofuran--tetrahydromethanopterin N-formyltransferase: fhcD (E2N92_06150).
3. 5-Formyl-5,6,7,8-tetrahydromethanopterin <=> 5,10-Methenyltetrahydromethanopterin. 5,10-Methenyltetrahydromethanopterin + H2O <=> 5-Formyl-5,6,7,8-tetrahydromethanopterin + H+ (R03464, EC 3.5.4.27). Catalysed by methenyltetrahydromethanopterin cyclohydrolase: mch (E2N92_11075).
4. 5,10-Methenyltetrahydromethanopterin <=> 5,10-Methylenetetrahydromethanopterin. 5,10-Methylenetetrahydromethanopterin + Coenzyme F420 + H+ <=> 5,10-Methenyltetrahydromethanopterin + Reduced coenzyme F420 (R04456, EC 1.5.98.1). Catalysed by methylenetetrahydromethanopterin dehydrogenase: E2N92_06500.
5. 5,10-Methylenetetrahydromethanopterin <=> 5-Methyl-5,6,7,8-tetrahydromethanopterin. 5,10-Methylenetetrahydromethanopterin + Reduced coenzyme F420 <=> 5-Methyl-5,6,7,8-tetrahydromethanopterin + Coenzyme F420 (R04464, EC 1.5.98.2). Catalysed by 5,10-methylenetetrahydromethanopterin reductase: E2N92_06510.
6. 5-Methyl-5,6,7,8-tetrahydromethanopterin + Coenzyme M => 2-(Methylthio)ethanesulfonate. 5-Methyl-5,6,7,8-tetrahydromethanopterin + Coenzyme M + 2 Sodium cation(side 1) <=> 5,6,7,8-Tetrahydromethanopterin + 2-(Methylthio)ethanesulfonate + 2 Sodium cation(side 2) (R04347, EC 7.2.1.4). Catalysed by tetrahydromethanopterin S-methyltransferase subunit A: E2N92_06250, mtrA (E2N92_06260); tetrahydromethanopterin S-methyltransferase subunit B: mtrB (E2N92_06245); tetrahydromethanopterin S-methyltransferase subunit C: E2N92_06240; tetrahydromethanopterin S-methyltransferase subunit D: E2N92_06235; tetrahydromethanopterin S-methyltransferase subunit E: E2N92_06230; tetrahydromethanopterin S-methyltransferase subunit F: E2N92_06255; tetrahydromethanopterin S-methyltransferase subunit H: E2N92_06265.
7. 2-(Methylthio)ethanesulfonate + Coenzyme B <=> Methane + Coenzyme M 7-mercaptoheptanoylthreonine-phosphate heterodisulfide. Coenzyme B + 2-(Methylthio)ethanesulfonate <=> Coenzyme M 7-mercaptoheptanoylthreonine-phosphate heterodisulfide + Methane (R04541, EC 2.8.4.1). Catalysed by methyl-coenzyme M reductase alpha subunit: mcrA (E2N92_03845), mcrA (E2N92_06225); methyl-coenzyme M reductase beta subunit: mcrB (E2N92_03830), mcrB (E2N92_06205); methyl-coenzyme M reductase gamma subunit: mcrG (E2N92_03840), mcrG (E2N92_06220).
8. Coenzyme M 7-mercaptoheptanoylthreonine-phosphate heterodisulfide <=> Coenzyme B + Coenzyme M. Coenzyme B + Coenzyme M + 2 Oxidized ferredoxin <=> Coenzyme M 7-mercaptoheptanoylthreonine-phosphate heterodisulfide + 2 Reduced ferredoxin + 2 H+ (R11931, EC 1.8.7.3). Catalysed by heterodisulfide reductase subunit A2: E2N92_06175, E2N92_10285; heterodisulfide reductase subunit B2: hdrB (E2N92_06170); heterodisulfide reductase subunit C2: hdrC (E2N92_06165). Alternatively: Coenzyme B + Coenzyme M + 2 Coenzyme F420 + 2 Reduced ferredoxin + 2 H+ <=> Coenzyme M 7-mercaptoheptanoylthreonine-phosphate heterodisulfide + 2 Reduced coenzyme F420 + 2 Oxidized ferredoxin (R11928, EC 1.8.98.4). Catalysed by heterodisulfide reductase subunit A2: E2N92_06175, E2N92_10285; heterodisulfide reductase subunit B2: hdrB; heterodisulfide reductase subunit C2: hdrC. Alternatively: Coenzyme B + Coenzyme M + 2 Reduced ferredoxin + 2 H+ <=> Coenzyme M 7-mercaptoheptanoylthreonine-phosphate heterodisulfide + 2 Oxidized ferredoxin + 2 Hydrogen (R11943, EC 1.8.98.5). Catalysed by heterodisulfide reductase subunit A2: E2N92_06175, E2N92_10285; heterodisulfide reductase subunit B2: hdrB; heterodisulfide reductase subunit C2: hdrC; F420-non-reducing hydrogenase large subunit: E2N92_04465; F420-non-reducing hydrogenase iron-sulfur subunit: E2N92_06180; F420-non-reducing hydrogenase small subunit: E2N92_04470. Alternatively: Coenzyme B + Coenzyme M + 2 Reduced ferredoxin + 2 CO2 + 2 H+ <=> Coenzyme M 7-mercaptoheptanoylthreonine-phosphate heterodisulfide + 2 Oxidized ferredoxin + 2 Formate (R11944, EC 1.8.98.6). Catalysed by formate dehydrogenase (coenzyme F420) beta subunit: E2N92_03500; heterodisulfide reductase subunit A2: E2N92_06175, E2N92_10285; heterodisulfide reductase subunit B2: hdrB; heterodisulfide reductase subunit C2: hdrC; F420-non-reducing hydrogenase iron-sulfur subunit: E2N92_06180; formate dehydrogenase (coenzyme F420) alpha subunit: E2N92_03505.

## Incomplete reductive citrate cycle, acetyl-CoA => oxoglutarate (module M00620, complete in this genome)
1. Acetyl-CoA <=> Pyruvate. 2 Reduced ferredoxin + Acetyl-CoA + CO2 + 2 H+ <=> 2 Oxidized ferredoxin + Pyruvate + CoA (R01196, EC 1.2.7.1, 1.2.7.11). Catalysed by pyruvate ferredoxin oxidoreductase alpha subunit: porA (E2N92_07465), porA (E2N92_11120); pyruvate ferredoxin oxidoreductase beta subunit: E2N92_07460, E2N92_11125; pyruvate ferredoxin oxidoreductase delta subunit: E2N92_07475, E2N92_11115; pyruvate ferredoxin oxidoreductase gamma subunit: E2N92_11110; 2-oxoglutarate/2-oxoacid ferredoxin oxidoreductase subunit alpha: E2N92_04660, E2N92_12000; 2-oxoglutarate/2-oxoacid ferredoxin oxidoreductase subunit beta: E2N92_04665, E2N92_11995; 2-oxoisovalerate/pyruvate ferredoxin oxidoreductase gamma subunit: E2N92_07470.
2. Pyruvate <=> Oxaloacetate. ATP + Pyruvate + HCO3- <=> ADP + Orthophosphate + Oxaloacetate (R00344, EC 6.4.1.1). Catalysed by pyruvate carboxylase subunit A: E2N92_01745; pyruvate carboxylase subunit B: oadA (E2N92_01750).
3. Oxaloacetate <=> (S)-Malate. (S)-Malate + NAD+ <=> Oxaloacetate + NADH + H+ (R00342, EC 1.1.1.37). Catalysed by malate dehydrogenase: E2N92_08225, E2N92_11725.
4. (S)-Malate <=> Fumarate. (S)-Malate <=> Fumarate + H2O (R01082, EC 4.2.1.2). Catalysed by fumarate hydratase subunit alpha: E2N92_12015; fumarate hydratase subunit beta: E2N92_12010.
5. Fumarate <=> Succinate. Fumarate + Coenzyme M + Coenzyme B <=> Succinate + Coenzyme M 7-mercaptoheptanoylthreonine-phosphate heterodisulfide (R10660, EC 1.3.4.1). Catalysed by fumarate reductase (CoM/CoB) subunit A: E2N92_08990; fumarate reductase (CoM/CoB) subunit B: E2N92_08985.
6. Succinate <=> Succinyl-CoA. ATP + Succinate + CoA <=> ADP + Orthophosphate + Succinyl-CoA (R00405, EC 6.2.1.5). Catalysed by succinyl-CoA synthetase alpha subunit: sucD (E2N92_11980); succinyl-CoA synthetase beta subunit: sucC (E2N92_11985).
7. Succinyl-CoA <=> 2-Oxoglutarate. 2 Reduced ferredoxin + Succinyl-CoA + CO2 + 2 H+ <=> 2 Oxidized ferredoxin + 2-Oxoglutarate + CoA (R01197, EC 1.2.7.11, 1.2.7.3). Catalysed by 2-oxoglutarate/2-oxoacid ferredoxin oxidoreductase subunit alpha: E2N92_04660, E2N92_12000; 2-oxoglutarate/2-oxoacid ferredoxin oxidoreductase subunit beta: E2N92_04665, E2N92_11995; 2-oxoglutarate ferredoxin oxidoreductase subunit delta: E2N92_12005; 2-oxoglutarate ferredoxin oxidoreductase subunit gamma: E2N92_11990.

## F420 biosynthesis, archaea (module M00378, complete in this genome)
1. 5-Amino-6-(1-D-ribitylamino)uracil <=> 5-Amino-5-(4-hydroxybenzyl)-6-(D-ribitylimino)-5,6-dihydrouracil. 5-Amino-6-(1-D-ribitylamino)uracil + L-Tyrosine + S-Adenosyl-L-methionine <=> 5-Amino-5-(4-hydroxybenzyl)-6-(D-ribitylimino)-5,6-dihydrouracil + Iminoglycine + L-Methionine + 5'-Deoxyadenosine (R12161, EC 2.5.1.147). Catalysed by 5-amino-6-(D-ribitylamino)uracil---L-tyrosine 4-hydroxyphenyl transferase: cofH (E2N92_07845).
2. 5-Amino-5-(4-hydroxybenzyl)-6-(D-ribitylimino)-5,6-dihydrouracil <=> 7,8-Didemethyl-8-hydroxy-5-deazariboflavin. 5-Amino-5-(4-hydroxybenzyl)-6-(D-ribitylimino)-5,6-dihydrouracil + S-Adenosyl-L-methionine <=> 7,8-Didemethyl-8-hydroxy-5-deazariboflavin + Ammonia + L-Methionine + 5'-Deoxyadenosine (R12162, EC 4.3.1.32). Catalysed by 7,8-didemethyl-8-hydroxy-5-deazariboflavin synthase: cofG (E2N92_09640).
3. New starting compound: (2S)-2-Phospholactate <=> (2S)-Lactyl-2-diphospho-5'-guanosine. (2S)-2-Phospholactate + GTP <=> (2S)-Lactyl-2-diphospho-5'-guanosine + Diphosphate (R09397, EC 2.7.7.68). Catalysed by 2-phospho-L-lactate/phosphoenolpyruvate guanylyltransferase: cofC (E2N92_09645).
4. (2S)-Lactyl-2-diphospho-5'-guanosine + 7,8-Didemethyl-8-hydroxy-5-deazariboflavin <=> Coenzyme F420-0. 7,8-Didemethyl-8-hydroxy-5-deazariboflavin + (2S)-Lactyl-2-diphospho-5'-guanosine <=> Coenzyme F420-0 + GMP (R09398, EC 2.7.8.28). Catalysed by LPPG:FO 2-phospho-L-lactate transferase: E2N92_06890.
5. Coenzyme F420-0 <=> Coenzyme F420-1. Coenzyme F420-0 + GTP + L-Glutamate <=> Coenzyme F420-1 + GDP + Orthophosphate (R09399, EC 6.3.2.31). Catalysed by coenzyme F420-0:L-glutamate ligase / coenzyme F420-1:gamma-L-glutamate ligase: E2N92_02745.
6. Coenzyme F420-1 <=> Coenzyme F420. Coenzyme F420-1 + GTP + L-Glutamate <=> Coenzyme F420 + GDP + Orthophosphate (R09400, EC 6.3.2.34). Catalysed by coenzyme F420-0:L-glutamate ligase / coenzyme F420-1:gamma-L-glutamate ligase: E2N92_02745.

## Pentose phosphate pathway, archaea, fructose-6P => ribose-5P (module M00580, complete in this genome)
1. D-Fructose 6-phosphate <=> D-arabino-Hex-3-ulose 6-phosphate. D-arabino-Hex-3-ulose 6-phosphate <=> D-Fructose 6-phosphate (R05339, EC 5.3.1.27). Catalysed by 6-phospho-3-hexuloisomerase: hxlB (E2N92_01360), E2N92_10100; 3-hexulose-6-phosphate synthase / 6-phospho-3-hexuloisomerase: E2N92_11430.
2. D-arabino-Hex-3-ulose 6-phosphate <=> D-Ribulose 5-phosphate. D-Ribulose 5-phosphate + Formaldehyde <=> D-arabino-Hex-3-ulose 6-phosphate (R05338, EC 4.1.2.43). Catalysed by bifunctional enzyme Fae/Hps: E2N92_03715; 3-hexulose-6-phosphate synthase / 6-phospho-3-hexuloisomerase: E2N92_11430.
3. D-Ribulose 5-phosphate <=> D-Ribose 5-phosphate. D-Ribose 5-phosphate <=> D-Ribulose 5-phosphate (R01056, EC 5.3.1.6). Catalysed by ribose 5-phosphate isomerase A: rpiA (E2N92_03540).

## Reductive citrate cycle (Arnon-Buchanan cycle) (module M00173, partly present)
1. Acetyl-CoA <=> Pyruvate. Reaction R01196 (porA, E2N92_07460, E2N92_11125, E2N92_07475, E2N92_11115, E2N92_11110, E2N92_04660, E2N92_12000, E2N92_04665, E2N92_11995, E2N92_07470), as in step 1 of module M00620.
2. Pyruvate <=> Phosphoenolpyruvate. ATP + Pyruvate + H2O <=> AMP + Phosphoenolpyruvate + Orthophosphate (R00199, EC 2.7.9.2). Catalysed by pyruvate, water dikinase: ppsA (E2N92_09585).
3. Phosphoenolpyruvate <=> Oxaloacetate. Orthophosphate + Oxaloacetate <=> H2O + Phosphoenolpyruvate + CO2 (R00345, EC 4.1.1.31). Catalysed by phosphoenolpyruvate carboxylase: E2N92_09720.
* Alternative to steps 2-3: Pyruvate <=> Oxaloacetate. Reaction R00344 (E2N92_01745, oadA), as in step 2 of module M00620.
4. Oxaloacetate <=> (S)-Malate. Reaction R00342 (E2N92_08225, E2N92_11725), as in step 3 of module M00620.
5. (S)-Malate <=> Fumarate. Reaction R01082 (E2N92_12015, E2N92_12010), as in step 4 of module M00620.
6. Fumarate <=> Succinate. Quinone + Succinate <=> Hydroquinone + Fumarate (R02164, EC 1.3.5.1). Catalysed by succinate dehydrogenase flavoprotein subunit: E2N92_02335; succinate dehydrogenase iron-sulfur subunit: E2N92_02330.
7. Succinate <=> Succinyl-CoA. Reaction R00405 (sucD, sucC), as in step 6 of module M00620.
8. Succinyl-CoA <=> 2-Oxoglutarate. Reaction R01197 (E2N92_04660, E2N92_12000, E2N92_04665, E2N92_11995, E2N92_12005, E2N92_11990), as in step 7 of module M00620.
9. 2-Oxoglutarate <=> Isocitrate. Reaction R00267.
10. Isocitrate <=> cis-Aconitate. Reaction R01900.
11. cis-Aconitate <=> Citrate. Reaction R01325.
12. Citrate <=> (3S)-Citryl-CoA. Reaction R01322.
13. (3S)-Citryl-CoA <=> Oxaloacetate + Acetyl-CoA. Reaction R00354.

## Reductive pentose phosphate cycle (Calvin cycle) (module M00165, partly present)
1. CO2 + D-Ribulose 1,5-bisphosphate <=> 3-Phospho-D-glycerate. D-Ribulose 1,5-bisphosphate + CO2 + H2O <=> 2 3-Phospho-D-glycerate (R00024, EC 4.1.1.39). Catalysed by ribulose-bisphosphate carboxylase large chain: E2N92_06735.
2. 3-Phospho-D-glycerate <=> 3-Phospho-D-glyceroyl phosphate. ATP + 3-Phospho-D-glycerate <=> ADP + 3-Phospho-D-glyceroyl phosphate (R01512, EC 2.7.2.3). Catalysed by phosphoglycerate kinase: E2N92_09310.
3. 3-Phospho-D-glyceroyl phosphate <=> D-Glyceraldehyde 3-phosphate. D-Glyceraldehyde 3-phosphate + Orthophosphate + NAD+ <=> 3-Phospho-D-glyceroyl phosphate + NADH + H+ (R01061, EC 1.2.1.59). Catalysed by glyceraldehyde-3-phosphate dehydrogenase (NAD(P)+) (phosphorylating): E2N92_08055. Alternatively: D-Glyceraldehyde 3-phosphate + Orthophosphate + NADP+ <=> 3-Phospho-D-glyceroyl phosphate + NADPH + H+ (R01063, EC 1.2.1.59). Catalysed by glyceraldehyde-3-phosphate dehydrogenase (NAD(P)+) (phosphorylating): E2N92_08055.
4. D-Glyceraldehyde 3-phosphate <=> Glycerone phosphate (R01015, EC 5.3.1.1). Catalysed by triosephosphate isomerase (TIM): tpiA (E2N92_00310).
5. D-Glyceraldehyde 3-phosphate + Glycerone phosphate <=> D-Fructose 1,6-bisphosphate. D-Fructose 1,6-bisphosphate <=> Glycerone phosphate + D-Glyceraldehyde 3-phosphate (R01068, EC 4.1.2.13). Catalysed by fructose 1,6-bisphosphate aldolase/phosphatase: E2N92_01870; fructose-bisphosphate aldolase / 6-deoxy-5-ketofructose 1-phosphate synthase: E2N92_01880; fructose-bisphosphate aldolase / 2-amino-3,7-dideoxy-D-threo-hept-6-ulosonate synthase: E2N92_08845, E2N92_08850.
6. D-Fructose 1,6-bisphosphate <=> D-Fructose 6-phosphate. D-Fructose 1,6-bisphosphate + H2O <=> D-Fructose 6-phosphate + Orthophosphate (R00762, EC 3.1.3.11). Catalysed by fructose 1,6-bisphosphate aldolase/phosphatase: E2N92_01870; fructose-1,6-bisphosphatase I: E2N92_01875.
7. D-Fructose 6-phosphate + D-Glyceraldehyde 3-phosphate <=> D-Erythrose 4-phosphate + D-Xylulose 5-phosphate. Reaction R01067.
8. D-Erythrose 4-phosphate + Glycerone phosphate <=> Sedoheptulose 1,7-bisphosphate. Reaction R01829.
9. From the product of step 7: D-Erythrose 4-phosphate + D-Fructose 6-phosphate <=> Sedoheptulose 7-phosphate + D-Glyceraldehyde 3-phosphate. Reaction R08575.
10. From the product of step 8: Sedoheptulose 1,7-bisphosphate <=> Sedoheptulose 7-phosphate. Reaction R01845.
11. Sedoheptulose 7-phosphate + D-Glyceraldehyde 3-phosphate <=> D-Ribose 5-phosphate + D-Xylulose 5-phosphate. Reaction R01641.
12. D-Ribose 5-phosphate <=> D-Ribulose 5-phosphate. Reaction R01056 (rpiA), as in step 3 of module M00580.
13. From the product of step 11: D-Xylulose 5-phosphate <=> D-Ribulose 5-phosphate. Reaction R01529.
14. D-Ribulose 5-phosphate <=> D-Ribulose 1,5-bisphosphate. ATP + D-Ribulose 5-phosphate <=> ADP + D-Ribulose 1,5-bisphosphate (R01523, EC 2.7.1.19). Catalysed by phosphoribulokinase: E2N92_03235.

## Methanogenesis, acetate => methane (module M00357, partly present)
1. Acetate <=> Acetyl phosphate. Reaction R00315.
2. Acetyl phosphate <=> Acetyl-CoA. Reaction R00230.
* Alternative to steps 1-2: Acetate <=> Acetyl-CoA. ATP + Acetate + CoA <=> AMP + Diphosphate + Acetyl-CoA (R00235, EC 6.2.1.1). Catalysed by acetyl-CoA synthetase: E2N92_00075, E2N92_00080, acs (E2N92_03555), acs (E2N92_08560).
3. Acetyl-CoA <=> 5-Methyl-5,6,7,8-tetrahydromethanopterin. Acetyl-CoA + 5,6,7,8-Tetrahydromethanopterin <=> CoA + 5-Methyl-5,6,7,8-tetrahydromethanopterin + CO (R09096). Catalysed by acetyl-CoA decarbonylase/synthase, CODH/ACS complex subunit delta: E2N92_11685; acetyl-CoA decarbonylase/synthase, CODH/ACS complex subunit gamma: E2N92_11680.
4. 5-Methyl-5,6,7,8-tetrahydromethanopterin + Coenzyme M => 2-(Methylthio)ethanesulfonate. Reaction R04347 (E2N92_06250, mtrA, mtrB, E2N92_06240, E2N92_06235, E2N92_06230, E2N92_06255, E2N92_06265), as in step 6 of module M00567.
5. 2-(Methylthio)ethanesulfonate + Coenzyme B <=> Methane + Coenzyme M 7-mercaptoheptanoylthreonine-phosphate heterodisulfide. Reaction R04541 (mcrA, mcrB, mcrG), as in step 7 of module M00567.
